One subsystem of Path2Models BMID000000141582, a genome-scale metabolic model of Polaromonas naphthalenivorans (strain CJ2): 29 reactions and 46 genes.
The model assigns no subsystems; reactions are grouped by the KEGG pathway of their KEGG reaction, so a group may be only a fragment of its pathway. Arrows are two-way because the pipeline did not curate directions.

- acetoacetate + succinyl-CoA(5-) ⇌ acetoacetyl-CoA(4-) + succinate(2-) in the intracellular. succinyl-CoA:acetoacetate CoA-transferase (EC 2.8.3.5), encoded by Pnap_2657 or Pnap_2658. KEGG R00410.
- CoA + acetoacetyl-CoA(4-) ⇌ 2 acetyl-CoA(4-) in the intracellular. Acetyl-CoA:acetyl-CoA C-acetyltransferase (EC 2.3.1.16, 2.3.1.9), encoded by Pnap_0060 or Pnap_0458 or Pnap_0797 or Pnap_0867 or Pnap_1159 or Pnap_1843 or Pnap_2136 or Pnap_2804. KEGG R00238.
- acetoacetate + acetyl-CoA(4-) ⇌ (3S)-3-hydroxy-3-methylglutaryl-CoA(5-) in the intracellular. (S)-3-hydroxy-3-methylglutaryl-CoA acetoacetate-lyase (acetyl-CoA-forming) (EC 4.1.3.4), encoded by Pnap_0477 or Pnap_1123 or Pnap_3506. KEGG R01360.
- H2O + 3-methylglutaconyl-CoA ⇌ (3S)-3-hydroxy-3-methylglutaryl-CoA(5-) in the intracellular. (S)-3-Hydroxy-3-methylglutaryl-CoA hydro-lyase (trans-3-methylglutaconyl-CoA-forming) (EC 4.2.1.18), encoded by Pnap_0473. KEGG R02085.
- CoA + 2-methylacetoacetyl-CoA(4-) ⇌ acetyl-CoA(4-) + propionyl-CoA(4-) in the intracellular. acetyl-CoA:propanoyl-CoA 2-C-acetyltransferase (EC 2.3.1.16, 2.3.1.9), encoded by Pnap_3474. KEGG R00927.
- H(+) + (S)-methylmalonyl-CoA(5-) + ADP + phosphate ⇌ ATP + bicarbonate + propionyl-CoA(4-) in the intracellular. Propanoyl-CoA:carbon-dioxide ligase (ADP-forming) (EC 6.4.1.3), encoded by Pnap_2379 or Pnap_2381. KEGG R01859.
- H(+) + ADP + phosphate + 3-methylglutaconyl-CoA ⇌ ATP + 3-methylbut-2-enoyl-CoA + bicarbonate in the intracellular. 3-Methylcrotonoyl-CoA:carbon-dioxide ligase (ADP-forming) (EC 6.4.1.4), encoded by Pnap_0471 or Pnap_0475. KEGG R04138.
- H2O + 3-methylbut-2-enoyl-CoA ⇌ 3-hydroxyisovaleryl-CoA in the intracellular. 3-Hydroxyisopentyl-CoA hydro-lyase (EC 4.2.1.17), encoded by Pnap_3369. KEGG R04137.
- H(+) + isovaleryl-CoA + FAD ⇌ H(+) + FADH2 + 3-methylbut-2-enoyl-CoA in the intracellular. 3-methylbutanoyl-CoA:(acceptor) 2,3-oxidoreductase (EC 1.3.8.4, 1.3.8.7, 1.3.99.10, 1.3.99.3), encoded by Pnap_0455 or Pnap_1911 or Pnap_2142 or Pnap_2701 or Pnap_3620. KEGG R04095.
- CoA + NAD(+) + (S)-methylmalonate semialdehyde ⇌ NADH(2-) + CO(2) + propionyl-CoA(4-) in the intracellular. (S)-Methylmalonate semialdehyde:NAD+ oxidoreductase (CoA-propanoylating) (EC 1.2.1.27), encoded by Pnap_3801. KEGG R00935.
- 2 H(+) + (S)-3-methyl-2-oxovalerate + Thiamine diphosphate ⇌ CO(2) + 2-Methyl-1-hydroxybutyl-TPP in the intracellular. R07603 (EC 1.2.4.4), encoded by Pnap_1784 or Pnap_1858. KEGG R07603.
- H(+) + [Dihydrolipoyllysine-residue (2-methylpropanoyl)transferase] S-(2-methylbutanoyl)dihydrolipoyllysine + Thiamine diphosphate ⇌ 2-Methyl-1-hydroxybutyl-TPP + Enzyme N6-(lipoyl)lysine in the intracellular. R07604 (EC 1.2.4.4), encoded by Pnap_1784 or Pnap_1858. KEGG R07604.
- H(+) + NADH(2-) + Enzyme N6-(lipoyl)lysine ⇌ dihydrolipoylprotein + NAD(+) in the intracellular. enzyme N6-(dihydrolipoyl)lysine:NAD+ oxidoreductase (EC 1.8.1.4), encoded by Pnap_1784 or Pnap_1858 or Pnap_1856 or Pnap_1857 or Pnap_1781 or Pnap_1782 or Pnap_4757. KEGG R07618.
- dihydrolipoylprotein + 2-methylbutanoyl-CoA ⇌ CoA + [Dihydrolipoyllysine-residue (2-methylpropanoyl)transferase] S-(2-methylbutanoyl)dihydrolipoyllysine in the intracellular. (S)-2-methylbutanoyl-CoA:enzyme N6-(dihydrolipoyl)lysine S-(2-methylbutanoyl)transferase (EC 2.3.1.168), encoded by Pnap_1784 or Pnap_1858. KEGG R03174.
- H2O + NAD(+) + (S)-methylmalonate semialdehyde ⇌ 2 H(+) + NADH(2-) + methylmalonate(2-) in the intracellular. (S)-Methylmalonate semialdehyde:NAD+ oxidoreductase (EC 1.2.1.3), encoded by Pnap_1598 or Pnap_1691 or Pnap_2664 or Pnap_3013. KEGG R03869.
- H(+) + NADH(2-) + NH4(+) + 4-methyl-2-oxopentanoate ⇌ L-leucine zwitterion + H2O + NAD(+) in the intracellular. L-leucine:NAD+ oxidoreductase (deaminating) (EC 1.4.1.9), encoded by Pnap_0147. KEGG R01088.
- 4-methyl-2-oxopentanoate + L-glutamate ⇌ L-leucine zwitterion + 2-oxoglutarate in the intracellular. L-Leucine:2-oxoglutarate aminotransferase (EC 2.6.1.42, 2.6.1.6, 2.6.1.67), encoded by Pnap_0147 or MetaCyc_GJ8X_147_MONOMER. KEGG R01090.
- 3-methyl-2-oxobutanoate + L-glutamate ⇌ L-valine zwitterion + 2-oxoglutarate in the intracellular. L-Valine:2-oxoglutarate aminotransferase (EC 2.6.1.42, 2.6.1.6), encoded by Pnap_0147 or Pnap_2232 or MetaCyc_GJ8X_147_MONOMER. KEGG R01214.
- 2-oxoglutarate + L-isoleucine zwitterion ⇌ (S)-3-methyl-2-oxovalerate + L-glutamate in the intracellular. L-Isoleucine:2-oxoglutarate aminotransferase (EC 2.6.1.42, 2.6.1.67), encoded by Pnap_0147 or MetaCyc_GJ8X_147_MONOMER. KEGG R02199.
- H2O + L-isoleucine zwitterion + dioxygen ⇌ NH4(+) + hydrogen peroxide + (S)-3-methyl-2-oxovalerate in the intracellular. L-Isoleucine:oxygen oxidoreductase (deaminating) (EC 1.4.3.2), encoded by Pnap_0147. KEGG R02197.
- H(+) + NADH(2-) + NH4(+) + 3-methyl-2-oxobutanoate ⇌ L-valine zwitterion + H2O + NAD(+) in the intracellular. L-Valine:NAD+ oxidoreductase(deaminating) (EC 1.4.1.23, 1.4.1.9), encoded by Pnap_0147 or Pnap_2232. KEGG R01434.
- 3-hydroxy-2-isobutyrate + NAD(+) ⇌ H(+) + NADH(2-) + (S)-methylmalonate semialdehyde in the intracellular. 3-Hydroxy-2-methylpropanoate:NAD+ oxidoreductase (EC 1.1.1.31, 1.1.1.35), encoded by MetaCyc_GJ8X_1620_MONOMER. KEGG R05066.
- 2-oxoglutarate + (S)-3-aminoisobutyric acid zwitterion ⇌ L-glutamate + (S)-methylmalonate semialdehyde in the intracellular. L-3-amino-isobutanoate:2-oxoglutarate aminotransferase (EC 2.6.1.22), encoded by Pnap_2630 or MetaCyc_GJ8X_2666_MONOMER. KEGG R04188.
- L-alanine zwitterion + (S)-methylmalonate semialdehyde ⇌ (S)-3-aminoisobutyric acid zwitterion + pyruvate in the intracellular. L-Alanine:3-oxopropanoate aminotransferase (EC 2.6.1.18), encoded by Pnap_4039. KEGG R04187.
- H2O + 2-methylbut-2-enoyl-CoA ⇌ (2S,3S)-3-hydroxy-2-methylbutanoyl-CoA(4-) in the intracellular. (2S,3S)-3-Hydroxy-2-methylbutanoyl-CoA hydro-liase (EC 4.2.1.17), encoded by Pnap_3369. KEGG R04204.
- succinyl-CoA(5-) ⇌ (R)-methylmalonyl-CoA(5-) in the intracellular. (R)-Methylmalonyl-CoA CoA-carbonylmutase (EC 5.4.99.2), encoded by Pnap_2383 or Pnap_3524. KEGG R00833.
- H2O + methacrylyl-CoA ⇌ (S)-3-hydroxyisobutyryl-CoA in the intracellular. (S)-3-Hydroxyisobutyryl-CoA hydro-lyase (EC 4.2.1.17), encoded by Pnap_3369. KEGG R04224.
- AH2 + methacrylyl-CoA ⇌ isobutyryl-CoA + an oxidized electron acceptor in the intracellular. 2-methylpropanoyl-CoA:(acceptor) 2,3-oxidoreductase (EC 1.3.8.1, 1.3.8.7, 1.3.99.-, 1.3.99.12), encoded by Pnap_1911 or Pnap_2142 or Pnap_2701 or Pnap_3620. KEGG R02661.
- AH2 + 2-methylbut-2-enoyl-CoA ⇌ 2-methylbutanoyl-CoA + an oxidized electron acceptor in the intracellular. (S)-2-methylbutanoyl-CoA:acceptor 2,3-oxidoreductase (EC 1.3.8.1, 1.3.8.7, 1.3.99.12, 1.3.99.2, 1.3.99.3), encoded by Pnap_1911 or Pnap_2142 or Pnap_2701 or Pnap_3620. KEGG R03172.

Subsystem: Valine, leucine and isoleucine degradation